One subsystem of gapfilled_cpd00099_c0 (C-CoMP-STC/GEM-mit1002), a genome-scale metabolic model of an organism or community that the file does not name: 8 reactions and 8 genes.
The model file names no subsystems; reactions are grouped by the subsystem or pathway that their identifiers have in BiGG, VMH, KEGG or MetaCyc, so a group may be only a fragment of its pathway.

- 1-deoxy-D-xylulose5-phosphate + 3-Amino-2-oxopropyl phosphate → 2 H2O + Phosphate + H+ + Pyridoxine phosphate in the cytosol. pyridoxine 5'-phosphate synthase (EC 2.6.99.2), encoded by 771.
- O2 + Pyridoxine phosphate → Pyridoxal phosphate + H2O2 in the cytosol. Pyridoxine 5-phosphate:oxygen oxidoreductase (deaminating) (EC 1.4.3.5), encoded by 1672 or 2621.
- H2O + NAD + D-Erythrose4-phosphate → NADH + 2 H+ + 4-Phosphoerythronate in the cytosol. D-erythrose 4-phosphate:NAD+ oxidoreductase (EC 1.2.1.72), encoded by 840.
- NAD + 4-Phosphoerythronate ⇌ NADH + H+ + 2-Oxo-3-hydroxy-4-phosphobutanoate in the cytosol. 4-phospho-D-erythronate:NAD+ 2-oxidoreductase (EC 1.1.1.290), encoded by 2447.
- 2-Oxoglutarate + 4-(Phosphonooxy)-threonine ⇌ L-Glutamate + 2-Oxo-3-hydroxy-4-phosphobutanoate in the cytosol. O-Phospho-4-hydroxy-L-threonine:2-oxoglutarate aminotransferase (EC 2.6.1.52), encoded by 2107.
- H2O + O2 + Pyridoxamine phosphate → NH3 + Pyridoxal phosphate + H2O2 in the cytosol. Pyridoxamine-5'-phosphate:oxygen oxidoreductase (deaminating) (EC 1.4.3.5), encoded by 1672 or 2621.
- NAD + 4-(Phosphonooxy)-threonine ⇌ NADH + H+ + 2-Amino-3-oxo-4-phosphonooxybutyrate in the cytosol. NAD-dependent threonine 4-phosphate dehydrogenase (EC 1.1.1.262), encoded by 762.
- H2O + 4-(Phosphonooxy)-threonine → Phosphate + 4-Hydroxy-L-threonine in the cytosol. O-Phospho-4-hydroxy-L-threonine phospho-lyase (adding water) (EC 4.2.3.1), encoded by 2980.

Subsystem: Vitamin B6 metabolism